Glycolysis/gluconeogenesis in Streptococcus pneumoniae GA60132
Subsystem of AGORA2 Streptococcus pneumoniae GA60132, a genome-scale metabolic model of Streptococcus pneumoniae GA60132, version 2.01. It holds 30 reactions and 31 genes.

1. 6-phospho-beta-glucosidase (6PHBG), EC 3.2.1.86
   Water + Salicin 6-phosphate → 2-(Hydroxymethyl)phenol + D-Glucose 6-phosphate  (cytosol)
   Genes: CN39_RS05015 or CN39_RS06895 or CN39_RS06170

2. alpha-D-Glucose 6-phosphate ketol-isomerase (G6PI), EC 5.3.1.9
   D-Glucose 6-phosphate ⇌ beta-D-glucose 6-phosphate  (cytosol)
   Genes: CN39_RS13410

3. beta-D-Glucose 6-phosphate ketol-isomerase (G6PI3), EC 5.3.1.9
   beta-D-glucose 6-phosphate ⇌ D-Fructose 6-phosphate  (cytosol)
   Genes: CN39_RS13410

4. Phosphofructokinase (PFK), EC 2.7.1.11
   ATP + D-Fructose 6-phosphate → ADP + D-Fructose 1,6-bisphosphate + proton  (cytosol)
   Genes: 1131627.3.1447_22.peg

5. Fructose-Bisphosphate Aldolase (FBA), EC 4.1.2.13
   D-Fructose 1,6-bisphosphate ⇌ Dihydroxyacetone phosphate + Glyceraldehyde 3-phosphate  (cytosol)
   Genes: 1131627.3.577_5.peg

6. Triose-Phosphate Isomerase (TPI), EC 5.3.1.1
   Dihydroxyacetone phosphate ⇌ Glyceraldehyde 3-phosphate  (cytosol)
   Genes: 1131627.3.1572_45.peg

7. glyceraldehyde-3-phosphate dehydrogenase (NADP+) irreversible (D_GLY3PRi)
   Glyceraldehyde 3-phosphate + Water + Nicotinamide adenine dinucleotide phosphate → 3-Phospho-D-glycerate + 2 proton + Nicotinamide adenine dinucleotide phosphate - reduced  (cytosol)
   Genes: CN39_RS09050

8. Phosphoglycerate Kinase (PGK), EC 2.7.2.3
   3-Phospho-D-glycerate + ATP ⇌ 3-Phospho-D-glyceroyl phosphate + ADP  (cytosol)
   Genes: 1131627.3.479_30.peg

9. Glyceraldehyde-3-Phosphate Dehydrogenase (GAPD), EC 1.2.1.12, 1.2.1.59
   Glyceraldehyde 3-phosphate + Nicotinamide adenine dinucleotide + hydrogenphosphate ⇌ 3-Phospho-D-glyceroyl phosphate + proton + Nicotinamide adenine dinucleotide - reduced  (cytosol)
   Genes: 1131627.3.2014_11.peg

10. D-Glyceraldehyde-3-phosphate:NADP+ oxidoreductase(phosphorylating) (GAPD_NADP), EC 1.2.1.13, 1.2.1.59
   Glyceraldehyde 3-phosphate + Nicotinamide adenine dinucleotide phosphate + hydrogenphosphate ⇌ 3-Phospho-D-glyceroyl phosphate + proton + Nicotinamide adenine dinucleotide phosphate - reduced  (cytosol)
   Genes: 1131627.3.1176_12.peg

11. Phosphoglycerate Mutase (PGM), EC 5.4.2.1, 5.4.2.11, 5.4.2.12
   D-Glycerate 2-phosphate ⇌ 3-Phospho-D-glycerate  (cytosol)
   Genes: 1131627.3.1642_33.peg

12. Glucose-6-Phosphate Isomerase (PGI), EC 5.3.1.9
   D-Glucose 6-phosphate ⇌ D-Fructose 6-phosphate  (cytosol)
   Genes: 1131627.3.2073_27.peg

13. Phosphoglucomutase (PGMT), EC 5.4.2.2, 5.4.2.5, 5.4.2.8
   D-Glucose 1-phosphate ⇌ D-Glucose 6-phosphate  (cytosol)
   Genes: CN39_RS10525

14. Salicin 6 phosphate glucohydrolase (6PHBG2), EC 3.2.1.86
   Water + Salicin 6-phosphate → 2-(Hydroxymethyl)phenol + beta-D-glucose 6-phosphate  (cytosol)
   Genes: CN39_RS05015 or CN39_RS06895 or CN39_RS06170

15. Arbutin 6-phosphate glucohydrolase (AB6PGH), EC 3.2.1.86
   Arbutin 6-phosphate + Water → D-Glucose 6-phosphate + Hydroquinone  (cytosol)
   Genes: CN39_RS06170 or CN39_RS05015 or CN39_RS06895

16. Arbutin 6-phosphate glucohydrolase (AB6PGH2), EC 3.2.1.86
   Arbutin 6-phosphate + Water → beta-D-glucose 6-phosphate + Hydroquinone  (cytosol)
   Genes: CN39_RS05015 or CN39_RS06895 or CN39_RS06170

17. Acetyl Coenzyme A Synthetase (ACS), EC 6.2.1.1
   Acetate + ATP + Coenzyme A → Acetyl-CoA + AMP + Diphosphate  (cytosol)

18. pyruvate dehydrogenase (dihydrolipoamide) reversible (PDHbr), EC 2.3.1.12
   S-Acetyldihydrolipoamide + Coenzyme A ⇌ Acetyl-CoA + dihydrolipoamide  (cytosol)
   Genes: CN39_RS09445

19. pyruvate dehydrogenase (dihydrolipoamide dehydrogenase) (PDHc), EC 1.8.1.4
   dihydrolipoamide + Nicotinamide adenine dinucleotide → proton + lipoamide + Nicotinamide adenine dinucleotide - reduced  (cytosol)
   Genes: CN39_RS09440 or CN39_RS10945

20. alcohol dehydrogenase (ethanol) (ALCD2x), EC 1.1.1.1, 1.1.1.71
   Ethanol + Nicotinamide adenine dinucleotide ⇌ Acetaldehyde + proton + Nicotinamide adenine dinucleotide - reduced  (cytosol)
   Genes: CN39_RS04950 or CN39_RS13105 or CN39_RS12170

21. 6-phospho-beta-glucosidase (BGLA1), EC 3.2.1.86
   6-Phospho-beta-D-glucosyl-(1,4)-D-glucose + Water → D-Glucose 6-phosphate + D-glucose  (cytosol)
   Genes: CN39_RS06170 or CN39_RS05015 or CN39_RS06895

22. aldose 1-epimerase (glucose), reversible (GALM1r), EC 5.1.3.3
   beta D-glucose ⇌ D-glucose  (cytosol)
   Genes: CN39_RS03930

23. Hexokinase (D-Glucose:ATP) (HEX1), EC 2.7.1.1, 2.7.1.2
   ATP + D-glucose → ADP + D-Glucose 6-phosphate + proton  (cytosol)
   Genes: CN39_RS06550 or CN39_RS04455

24. Enolase (ENO), EC 4.2.1.11
   D-Glycerate 2-phosphate ⇌ Water + Phosphoenolpyruvate  (cytosol)
   Genes: 1131627.3.1184_3.peg

25. Pyruvate Kinase (PYK), EC 2.7.1.40
   ADP + proton + Phosphoenolpyruvate → ATP + Pyruvate  (cytosol)
   Genes: 1131627.3.1448_36.peg

26. L-Lactate Dehydrogenase (LDH_L), EC 1.1.1.27
   L-lactate + Nicotinamide adenine dinucleotide ⇌ proton + Nicotinamide adenine dinucleotide - reduced + Pyruvate  (cytosol)
   Genes: CN39_RS09685

27. fructose-1-phosphate kinase (FRUK), EC 2.7.1.56
   ATP + D-Fructose 1-phosphate → ADP + D-Fructose 1,6-bisphosphate + proton  (cytosol)
   Genes: CN39_RS10170 and CN39_RS09560

28. glucose-1-phosphate adenylyltransferase (GLGC), EC 2.7.7.27
   ATP + D-Glucose 1-phosphate + proton → ADP alpha-D-glucoside(2-) + Diphosphate  (cytosol)
   Genes: CN39_RS09060 and CN39_RS09065

29. ATPD-glucose 6-phosphotransferase (HEXb), EC 2.7.1.1
   ATP + beta D-glucose → ADP + beta-D-glucose 6-phosphate + proton  (cytosol)
   Genes: CN39_RS06550 or CN39_RS04455

30. Phosphofructokinase (PFK_2), EC 2.7.1.11
   ATP + D-Tagatose 6-phosphate → ADP + proton + D-Tagatose 1,6-biphosphate  (cytosol)
   Genes: (CN39_RS10170 and CN39_RS09560) or CN39_RS10275